AGORA2 Escherichia coli P0302308 10: Glycerophospholipid metabolism (part 1 of 2)
Organism: Escherichia coli P0302308 10
190 reactions and 28 genes.

1. 14-methyl-hexa-decanoyl-ACP[acyl-carrier-protein] transferase (AIHPDCOATA), EC 2.3.1.180
   14-methyl-hexa-decanoyl-ACP + CoA <=> acyl carrier protein + fa12coa,Anteiso-C17:0 CoA Anteisoheptadecanoyl-CoA  (cytosol)
   Genes: ECP030230810_RS18245

2. 2-methylbutanoyl-CoA[acyl-carrier-protein] transferase (2MBCOATA), EC 2.3.1.180
   2-methylbutanoyl-CoA(4-) + acyl carrier protein <=> 2-methylbutanoyl-ACP,2-methylbutyryl-ACP + CoA  (cytosol)
   Genes: ECP030230810_RS18245

3. 12-methyl-tetra-decanoyl-ACP[acyl-carrier-protein] transferase (AIPDCOATA), EC 2.3.1.180
   12-methyl-tetra-decanoyl-ACP + CoA <=> acyl carrier protein + fa4coa,Anteiso-C15:0 CoA Anteisopentadecanoyl-CoA  (cytosol)
   Genes: ECP030230810_RS18245

4. 2-methylpropionyl-CoA[acyl-carrier-protein] transferase (IBCOATA), EC 2.3.1.180
   acyl carrier protein + isobutyryl-CoA(4-) <=> 2-methylpropionyl-ACP,isobutyryl-ACP + CoA  (cytosol)
   Genes: ECP030230810_RS18245

5. 14-methyl-pentadecanoyl-ACP[acyl-carrier-protein] transferase (IHDCOATA), EC 2.3.1.180
   14-methyl-pentadecanoyl-ACP + CoA <=> acyl carrier protein + fa6coa,Iso-C16:0 CoA Isohexadecanoyl-CoA  (cytosol)
   Genes: ECP030230810_RS18245

6. 15-methyl-hexa-decanoyl-ACP[acyl-carrier-protein] transferase (IHPDCOATA), EC 2.3.1.180
   15-methyl-hexa-decanoyl-ACP + CoA <=> acyl carrier protein + fa11coa, Iso-C17:0 CoA Isoheptadecanoyl-CoA  (cytosol)
   Genes: ECP030230810_RS18245

7. 13-methyl-tetra-decanoyl-ACP[acyl-carrier-protein] transferase (IPDCOATA), EC 2.3.1.180
   13-methyl-tetra-decanoyl-ACP + CoA <=> acyl carrier protein + fa3coa,Iso-C15:0 CoA Isopentadecanoyl-CoA  (cytosol)
   Genes: ECP030230810_RS18245

8. 12-methyl-tridecanoyl-ACP[acyl-carrier-protein] transferase (ITDCOATA), EC 2.3.1.180
   12-methyl-tridecanoyl-ACP + CoA <=> acyl carrier protein + fa1coa,Iso-C14:0 CoA Isotetradecanoyl-CoA  (cytosol)
   Genes: ECP030230810_RS18245

9. 3-methylbutanoyl-CoA[acyl-carrier-protein] transferase (IVCOATA), EC 2.3.1.180
   acyl carrier protein + Isovaleryl-CoA <=> 3-methylbutanoyl-ACP,isovaleryl-ACP + CoA  (cytosol)
   Genes: ECP030230810_RS18245

10. hexadecanoyl-ACP[acyl-carrier-protein] transferase (PMTCOATA), EC 2.3.1.180
   CoA + Palmitoyl-ACP (n-C16:0ACP) <=> acyl carrier protein + Palmitoyl-CoA (n-C16:0CoA)  (cytosol)
   Genes: ECP030230810_RS18245

11. stearyl-ACP[acyl-carrier-protein] transferase (STCOATA), EC 2.3.1.180
   CoA + Octadecanoyl-ACP (n-C18:0ACP) <=> acyl carrier protein + Stearoyl-CoA (n-C18:0CoA)  (cytosol)
   Genes: ECP030230810_RS18245

12. tetradecanoyl-ACP[acyl-carrier-protein] transferase (TDCOATA), EC 2.3.1.180
   CoA + Myristoyl-ACP (n-C14:0ACP) <=> acyl carrier protein + Tetradecanoyl-CoA (n-C14:0CoA)  (cytosol)
   Genes: ECP030230810_RS18245

13. myristoyl-1-acylglycerol-3-phosphate O-acyltransferase (ACOAAGPAT140), EC 2.3.1.51
   1-tetradecanoyl-sn-glycerol 3-phosphate + Tetradecanoyl-CoA (n-C14:0CoA) => CoA + 1,2-ditetradecanoyl-sn-glycerol 3-phosphate  (cytosol)
   Genes: ECP030230810_RS08740

14. CDP-diacylglycerol synthetase (n-C14:0) (DASYN140), EC 2.7.7.41
   CTP + H+ + 1,2-ditetradecanoyl-sn-glycerol 3-phosphate => CDP-1,2-ditetradecanoylglycerol + Diphosphate  (cytosol)
   Genes: ECP030230810_RS16965 or ECP030230810_RS23330

15. CDP-Diacylglycerol pyrophostatase (n-C14:0) (CDAPPA140), EC 3.6.1.26
   CDP-1,2-ditetradecanoylglycerol + H2O => CMP + 2 H+ + 1,2-ditetradecanoyl-sn-glycerol 3-phosphate  (cytosol)
   Genes: ECP030230810_RS04205

16. Phosphatidylglycerol synthase (n-C14:0) (PGSA140), EC 2.7.8.5
   CDP-1,2-ditetradecanoylglycerol + Glycerol 3-phosphate => CMP + H+ + Phosphatidylglycerophosphate (ditetradecanoyl, n-C14:0)  (cytosol)
   Genes: ECP030230810_RS16970 or ECP030230810_RS14530

17. phosphatidylglycerol phosphate phosphatase (n-C14:0) (PGPP140), EC 3.1.3.27
   H2O + Phosphatidylglycerophosphate (ditetradecanoyl, n-C14:0) => Phosphatidylglycerol (ditetradecanoyl, n-C14:0) + phosphate  (cytosol)
   Genes: ECP030230810_RS21965 or ECP030230810_RS17450

18. myristoyl-cardiolipin synthase (CLPNS140), EC 2.7.8.-
   2 Phosphatidylglycerol (ditetradecanoyl, n-C14:0) <=> cardiolipin (tetratetradecanoyl, n-C14:0) + Glycerol  (cytosol)
   Genes: ECP030230810_RS17595 or ECP030230810_RS20080

19. palmitoyl-cardiolipin synthase (CLPNS160), EC 2.7.8.-
   2 Phosphatidylglycerol (dihexadecanoyl, n-C16:0) <=> cardiolipin (tetrahexadecanoyl, n-C16:0) + Glycerol  (cytosol)
   Genes: ECP030230810_RS20080 or ECP030230810_RS17595

20. stearoyl-cardiolipin synthase (CLPNS180), EC 2.7.8.-
   2 Phosphatidylglycerol (dioctadecanoyl, n-C18:0) <=> cardiolipin (tetraoctadecanoyl, n-C18:0) + Glycerol  (cytosol)
   Genes: ECP030230810_RS20080 or ECP030230810_RS17595

21. anteisopentadecanoyl-cardiolipin synthase (CLPNSAI15), EC 2.7.8.-
   2 Phosphatidylglycerol (12-methyl-tetradecanoyl, anteiso-C15) <=> cardiolipin (12-methyl-tetradecanoyl, anteiso-C15) + Glycerol  (cytosol)
   Genes: ECP030230810_RS17595 or ECP030230810_RS20080

22. anteisoheptadecanoyl-cardiolipin synthase (CLPNSAI17), EC 2.7.8.-
   2 Phosphatidylglycerol (14-methyl-hexadecanoyl, anteiso-C17) <=> cardiolipin (14-methyl-hexadecanoyl, anteiso-C17) + Glycerol  (cytosol)
   Genes: ECP030230810_RS20080 or ECP030230810_RS17595

23. isotetradecanoyl-cardiolipin synthase (CLPNSI14), EC 2.7.8.-
   2 Phosphatidylglycerol (12-methyltridecanoyl, iso-C14) <=> cardiolipin (12-methyl-tridecanoyl, iso-C14) + Glycerol  (cytosol)
   Genes: ECP030230810_RS20080 or ECP030230810_RS17595

24. isopentadecanoyl-cardiolipin synthase (CLPNSI15), EC 2.7.8.-
   2 Phosphatidylglycerol (13-methyltetradecanoyl, iso-C15) <=> cardiolipin (13-methyl-tetradecanoyl, iso-C15) + Glycerol  (cytosol)
   Genes: ECP030230810_RS17595 or ECP030230810_RS20080

25. isohexadecanoyl-cardiolipin synthase (CLPNSI16), EC 2.7.8.-
   2 Phosphatidylglycerol (14-methylpentadecanoyl, iso-C16) <=> cardiolipin (14-methyl-pentadecanoyl, iso-C16) + Glycerol  (cytosol)
   Genes: ECP030230810_RS20080 or ECP030230810_RS17595

26. isoheptadecanoyl-cardiolipin synthase (CLPNSI17), EC 2.7.8.-
   2 Phosphatidylglycerol (15-methyl-hexadecanoyl, iso-C17) <=> cardiolipin (15-methyl-hexadecanoyl, iso-C17) + Glycerol  (cytosol)
   Genes: ECP030230810_RS20080 or ECP030230810_RS17595

27. Glycerol dehydrogenase (GLYCDx), EC 1.1.1.6
   Glycerol + NAD+ => glycerone + H+ + NADH  (cytosol)
   Genes: ECP030230810_RS04050 or ECP030230810_RS21185

28. Glycerol Kinase (GLYK), EC 2.7.1.30
   ATP + Glycerol => ADP + Glycerol 3-phosphate + H+  (cytosol)
   Genes: ECP030230810_RS04165

29. glycerol-3-phosphate acyltransferase (C12:0) (G3PAT120), EC 2.3.1.15
   Dodecanoyl-ACP (n-C12:0ACP) + Glycerol 3-phosphate => 1-acyl-sn-glycerol 3-phosphate(2-) + acyl carrier protein  (cytosol)
   Genes: ECP030230810_RS03620 or (ECP030230810_RS08570 and ECP030230810_RS18255)

30. 1-tetradecanoyl-sn-glycerol 3-phosphate O-acyltransferase (n-C12:0) (AGPAT120), EC 2.3.1.51
   1-acyl-sn-glycerol 3-phosphate(2-) + Dodecanoyl-ACP (n-C12:0ACP) => acyl carrier protein + 1,2-didodecanoyl-sn-glycerol 3-phosphate  (cytosol)
   Genes: ECP030230810_RS08740

31. CDP-diacylglycerol synthetase (n-C12:0) (DASYN120), EC 2.7.7.41
   CTP + H+ + 1,2-didodecanoyl-sn-glycerol 3-phosphate => CDP-1,2-didodecanoylglycerol + Diphosphate  (cytosol)
   Genes: ECP030230810_RS16965 or ECP030230810_RS23330

32. CDP-Diacylglycerol pyrophostatase (n-C12:0) (CDAPPA120), EC 3.6.1.26
   CDP-1,2-didodecanoylglycerol + H2O => CMP + 2 H+ + 1,2-didodecanoyl-sn-glycerol 3-phosphate  (cytosol)
   Genes: ECP030230810_RS04205

33. Phosphatidylglycerol synthase (n-C12:0) (PGSA120), EC 2.7.8.5
   CDP-1,2-didodecanoylglycerol + Glycerol 3-phosphate => CMP + H+ + Phosphatidylglycerophosphate (didodecanoyl, n-C12:0)  (cytosol)
   Genes: ECP030230810_RS16970 or ECP030230810_RS14530

34. phosphatidylglycerol phosphate phosphatase (n-C14:0) (PGPP120), EC 3.1.3.27
   H2O + Phosphatidylglycerophosphate (didodecanoyl, n-C12:0) => Phosphatidylglycerol (didodecanoyl, n-C12:0) + phosphate  (cytosol)
   Genes: ECP030230810_RS21965 or ECP030230810_RS17450

35. Phosphatidylserine syntase (n-C12:0) (PSSA120), EC 2.7.8.8
   CDP-1,2-didodecanoylglycerol + L-serine => CMP + H+ + phosphatidylserine (didodecanoyl, n-C12:0)  (cytosol)
   Genes: ECP030230810_RS11125

36. Phosphatidylserine decarboxylase (n-C12:0) (PSD120), EC 4.1.1.65
   H+ + phosphatidylserine (didodecanoyl, n-C12:0) => CO2 + phosphatidylethanolamine (didodecanoyl, n-C12:0)  (cytosol)
   Genes: ECP030230810_RS02965

37. Lysophospholipase L1 (2-acylglycerophosphotidate, n-C12:0) (LPLIPAL1A120), EC 3.1.1.5
   1-acyl-sn-glycerol 3-phosphate(2-) + H2O => laurate + Glycerol 3-phosphate + H+  (cytosol)
   Genes: ECP030230810_RS04660

38. glycerol-3-phosphate acyltransferase (C14:0) (G3PAT140), EC 2.3.1.15
   Glycerol 3-phosphate + Myristoyl-ACP (n-C14:0ACP) => 1-tetradecanoyl-sn-glycerol 3-phosphate + acyl carrier protein  (cytosol)
   Genes: ECP030230810_RS03620 or (ECP030230810_RS08570 and ECP030230810_RS18255)

39. 1-tetradecanoyl-sn-glycerol 3-phosphate O-acyltransferase (n-C14:0) (AGPAT140), EC 2.3.1.51
   1-tetradecanoyl-sn-glycerol 3-phosphate + Myristoyl-ACP (n-C14:0ACP) => acyl carrier protein + 1,2-ditetradecanoyl-sn-glycerol 3-phosphate  (cytosol)
   Genes: ECP030230810_RS08740

40. Lysophospholipase L1 (2-acylglycerophosphotidate, n-C14:0) (LPLIPAL1A140), EC 3.1.1.5
   1-tetradecanoyl-sn-glycerol 3-phosphate + H2O => Glycerol 3-phosphate + H+ + tetradecanoate (n-C14:0)  (cytosol)
   Genes: ECP030230810_RS04660

41. glycerol-3-phosphate acyltransferase (C14:1) (G3PAT141), EC 2.3.1.15
   Glycerol 3-phosphate + cis-tetradec-7-enoyl-[acyl-carrier protein] (n-C14:1) => 1-tetradec-7-enoyl-sn-glycerol 3-phosphate + acyl carrier protein  (cytosol)
   Genes: ECP030230810_RS03620 or (ECP030230810_RS08570 and ECP030230810_RS18255)

42. 1-tetradec-7-enoyl-sn-glycerol 3-phosphate O-acyltransferase (n-C14:1) (AGPAT141), EC 2.3.1.51
   1-tetradec-7-enoyl-sn-glycerol 3-phosphate + cis-tetradec-7-enoyl-[acyl-carrier protein] (n-C14:1) => acyl carrier protein + 1,2-ditetradec-7-enoyl-sn-glycerol 3-phosphate  (cytosol)
   Genes: ECP030230810_RS08740

43. CDP-diacylglycerol synthetase (n-C14:1) (DASYN141), EC 2.7.7.41
   CTP + H+ + 1,2-ditetradec-7-enoyl-sn-glycerol 3-phosphate => CDP-1,2-ditetradec-7-enoylglycerol + Diphosphate  (cytosol)
   Genes: ECP030230810_RS16965 or ECP030230810_RS23330

44. CDP-Diacylglycerol pyrophostatase (n-C14:1) (CDAPPA141), EC 3.6.1.26
   CDP-1,2-ditetradec-7-enoylglycerol + H2O => CMP + 2 H+ + 1,2-ditetradec-7-enoyl-sn-glycerol 3-phosphate  (cytosol)
   Genes: ECP030230810_RS04205

45. Phosphatidylglycerol synthase (n-C14:1) (PGSA141), EC 2.7.8.5
   CDP-1,2-ditetradec-7-enoylglycerol + Glycerol 3-phosphate => CMP + H+ + Phosphatidylglycerophosphate (ditetradec-7-enoyl, n-C14:1)  (cytosol)
   Genes: ECP030230810_RS16970 or ECP030230810_RS14530

46. phosphatidylglycerol phosphate phosphatase (n-C14:1) (PGPP141), EC 3.1.3.27
   H2O + Phosphatidylglycerophosphate (ditetradec-7-enoyl, n-C14:1) => Phosphatidylglycerol (ditetradec-7-enoyl, n-C14:1) + phosphate  (cytosol)
   Genes: ECP030230810_RS21965 or ECP030230810_RS17450

47. Phosphatidylserine syntase (n-C14:1) (PSSA141), EC 2.7.8.8
   CDP-1,2-ditetradec-7-enoylglycerol + L-serine => CMP + H+ + phosphatidylserine (ditetradec-7-enoyl, n-C14:1)  (cytosol)
   Genes: ECP030230810_RS11125

48. Phosphatidylserine decarboxylase (n-C14:1) (PSD141), EC 4.1.1.65
   H+ + phosphatidylserine (ditetradec-7-enoyl, n-C14:1) => CO2 + phosphatidylethanolamine (ditetradec-7-enoyl, n-C14:1)  (cytosol)
   Genes: ECP030230810_RS02965

49. Lysophospholipase L1 (2-acylglycerophosphotidate, n-C14:1) (LPLIPAL1A141), EC 3.1.1.5
   1-tetradec-7-enoyl-sn-glycerol 3-phosphate + H2O => Glycerol 3-phosphate + H+ + tetradecenoate (n-C14:1)  (cytosol)
   Genes: ECP030230810_RS04660

50. glycerol-3-phosphate acyltransferase (C16:0) (G3PAT160), EC 2.3.1.15
   Glycerol 3-phosphate + Palmitoyl-ACP (n-C16:0ACP) => 1-hexadecanoyl-sn-glycerol 3-phosphate + acyl carrier protein  (cytosol)
   Genes: ECP030230810_RS03620 or (ECP030230810_RS08570 and ECP030230810_RS18255)

51. palmitoyl-1-acylglycerol-3-phosphate O-acyltransferase (ACOAAGPAT160), EC 2.3.1.51
   1-hexadecanoyl-sn-glycerol 3-phosphate + Palmitoyl-CoA (n-C16:0CoA) => CoA + 1,2-dihexadecanoyl-sn-glycerol 3-phosphate  (cytosol)
   Genes: ECP030230810_RS08740

52. CDP-diacylglycerol synthetase (n-C16:0) (DASYN160), EC 2.7.7.41
   CTP + H+ + 1,2-dihexadecanoyl-sn-glycerol 3-phosphate => CDP-1,2-dihexadecanoylglycerol + Diphosphate  (cytosol)
   Genes: ECP030230810_RS16965 or ECP030230810_RS23330

53. CDP-Diacylglycerol pyrophostatase (n-C16:0) (CDAPPA160), EC 3.6.1.26
   CDP-1,2-dihexadecanoylglycerol + H2O => CMP + 2 H+ + 1,2-dihexadecanoyl-sn-glycerol 3-phosphate  (cytosol)
   Genes: ECP030230810_RS04205

54. Phosphatidylglycerol synthase (n-C16:0) (PGSA160), EC 2.7.8.5
   CDP-1,2-dihexadecanoylglycerol + Glycerol 3-phosphate => CMP + H+ + Phosphatidylglycerophosphate (dihexadecanoyl, n-C16:0)  (cytosol)
   Genes: ECP030230810_RS16970 or ECP030230810_RS14530

55. phosphatidylglycerol phosphate phosphatase (n-C16:0) (PGPP160), EC 3.1.3.27
   H2O + Phosphatidylglycerophosphate (dihexadecanoyl, n-C16:0) => Phosphatidylglycerol (dihexadecanoyl, n-C16:0) + phosphate  (cytosol)
   Genes: ECP030230810_RS21965 or ECP030230810_RS17450

56. Phosphatidylserine syntase (n-C16:0) (PSSA160), EC 2.7.8.8
   CDP-1,2-dihexadecanoylglycerol + L-serine => CMP + H+ + phosphatidylserine (dihexadecanoyl, n-C16:0)  (cytosol)
   Genes: ECP030230810_RS11125

57. Phosphatidylserine decarboxylase (n-C16:0) (PSD160), EC 4.1.1.65
   H+ + phosphatidylserine (dihexadecanoyl, n-C16:0) => CO2 + phosphatidylethanolamine (dihexadecanoyl, n-C16:0)  (cytosol)
   Genes: ECP030230810_RS02965

58. 1-hexadecanoyl-sn-glycerol 3-phosphate O-acyltransferase (n-C16:0) (AGPAT160), EC 2.3.1.51
   1-hexadecanoyl-sn-glycerol 3-phosphate + Palmitoyl-ACP (n-C16:0ACP) => acyl carrier protein + 1,2-dihexadecanoyl-sn-glycerol 3-phosphate  (cytosol)
   Genes: ECP030230810_RS08740

59. Lysophospholipase L1 (2-acylglycerophosphotidate, n-C16:0) (LPLIPAL1A160), EC 3.1.1.5
   1-hexadecanoyl-sn-glycerol 3-phosphate + H2O => Glycerol 3-phosphate + H+ + Hexadecanoate (n-C16:0)  (cytosol)
   Genes: ECP030230810_RS04660

60. glycerol-3-phosphate acyltransferase (C16:1) (G3PAT161), EC 2.3.1.15
   Glycerol 3-phosphate + cis-hexadec-9-enoyl-[acyl-carrier protein] (n-C16:1) => 1-hexadec-9-enoyl-sn-glycerol 3-phosphate + acyl carrier protein  (cytosol)
   Genes: ECP030230810_RS03620 or (ECP030230810_RS18255 and ECP030230810_RS08570)

61. 1-hexadec-7-enoyl-sn-glycerol 3-phosphate O-acyltransferase (n-C16:1) (AGPAT161), EC 2.3.1.51
   1-hexadec-9-enoyl-sn-glycerol 3-phosphate + cis-hexadec-9-enoyl-[acyl-carrier protein] (n-C16:1) => acyl carrier protein + 1,2-dihexadec-9-enoyl-sn-glycerol 3-phosphate  (cytosol)
   Genes: ECP030230810_RS08740

62. CDP-diacylglycerol synthetase (n-C16:1) (DASYN161), EC 2.7.7.41
   CTP + H+ + 1,2-dihexadec-9-enoyl-sn-glycerol 3-phosphate => CDP-1,2-dihexadec-9-enoylglycerol + Diphosphate  (cytosol)
   Genes: ECP030230810_RS16965 or ECP030230810_RS23330

63. CDP-Diacylglycerol pyrophostatase (n-C16:1) (CDAPPA161), EC 3.6.1.26
   CDP-1,2-dihexadec-9-enoylglycerol + H2O => CMP + 2 H+ + 1,2-dihexadec-9-enoyl-sn-glycerol 3-phosphate  (cytosol)
   Genes: ECP030230810_RS04205

64. Phosphatidylglycerol synthase (n-C16:1) (PGSA161), EC 2.7.8.5
   CDP-1,2-dihexadec-9-enoylglycerol + Glycerol 3-phosphate => CMP + H+ + Phosphatidylglycerophosphate (dihexadec-9-enoyl, n-C16:1)  (cytosol)
   Genes: ECP030230810_RS16970 or ECP030230810_RS14530

65. phosphatidylglycerol phosphate phosphatase (n-C16:1) (PGPP161), EC 3.1.3.27
   H2O + Phosphatidylglycerophosphate (dihexadec-9-enoyl, n-C16:1) => Phosphatidylglycerol (dihexadec-9-enoyl, n-C16:1) + phosphate  (cytosol)
   Genes: ECP030230810_RS21965 or ECP030230810_RS17450

66. Phosphatidylserine syntase (n-C16:1) (PSSA161), EC 2.7.8.8
   CDP-1,2-dihexadec-9-enoylglycerol + L-serine => CMP + H+ + phosphatidylserine (dihexadec-9-enoyl, n-C16:1)  (cytosol)
   Genes: ECP030230810_RS11125

67. Phosphatidylserine decarboxylase (n-C16:1) (PSD161), EC 4.1.1.65
   H+ + phosphatidylserine (dihexadec-9-enoyl, n-C16:1) => CO2 + phosphatidylethanolamine (dihexadec-9enoyl, n-C16:1)  (cytosol)
   Genes: ECP030230810_RS02965

68. Lysophospholipase L1 (2-acylglycerophosphotidate, n-C16:1) (LPLIPAL1A161), EC 3.1.1.5
   1-hexadec-9-enoyl-sn-glycerol 3-phosphate + H2O => Glycerol 3-phosphate + H+ + Hexadecenoate (n-C16:1)  (cytosol)
   Genes: ECP030230810_RS04660

69. glycerol-3-phosphate acyltransferase (C18:0) (G3PAT180), EC 2.3.1.15
   Glycerol 3-phosphate + Octadecanoyl-ACP (n-C18:0ACP) => 1-octadecanoyl-sn-glycerol 3-phosphate + acyl carrier protein  (cytosol)
   Genes: ECP030230810_RS03620 or (ECP030230810_RS18255 and ECP030230810_RS08570)

70. stearoyl-1-acylglycerol-3-phosphate O-acyltransferase (ACOAAGPAT180), EC 2.3.1.51
   1-octadecanoyl-sn-glycerol 3-phosphate + Stearoyl-CoA (n-C18:0CoA) => CoA + 1,2-dioctadecanoyl-sn-glycerol 3-phosphate  (cytosol)
   Genes: ECP030230810_RS08740

71. CDP-diacylglycerol synthetase (n-C18:0) (DASYN180), EC 2.7.7.41
   CTP + H+ + 1,2-dioctadecanoyl-sn-glycerol 3-phosphate => CDP-1,2-dioctadecanoylglycerol + Diphosphate  (cytosol)
   Genes: ECP030230810_RS16965 or ECP030230810_RS23330

72. CDP-Diacylglycerol pyrophostatase (n-C18:0) (CDAPPA180), EC 3.6.1.26
   CDP-1,2-dioctadecanoylglycerol + H2O => CMP + 2 H+ + 1,2-dioctadecanoyl-sn-glycerol 3-phosphate  (cytosol)
   Genes: ECP030230810_RS04205

73. Phosphatidylglycerol synthase (n-C18:0) (PGSA180), EC 2.7.8.5
   CDP-1,2-dioctadecanoylglycerol + Glycerol 3-phosphate => CMP + H+ + Phosphatidylglycerophosphate (dioctadecanoyl, n-C18:0)  (cytosol)
   Genes: ECP030230810_RS14530 or ECP030230810_RS16970

74. phosphatidylglycerol phosphate phosphatase (n-C18:0) (PGPP180), EC 3.1.3.27
   H2O + Phosphatidylglycerophosphate (dioctadecanoyl, n-C18:0) => Phosphatidylglycerol (dioctadecanoyl, n-C18:0) + phosphate  (cytosol)
   Genes: ECP030230810_RS21965 or ECP030230810_RS17450

75. Phosphatidylserine syntase (n-C18:0) (PSSA180), EC 2.7.8.8
   CDP-1,2-dioctadecanoylglycerol + L-serine => CMP + H+ + phosphatidylserine (dioctadecanoyl, n-C18:0)  (cytosol)
   Genes: ECP030230810_RS11125

76. Phosphatidylserine decarboxylase (n-C18:0) (PSD180), EC 4.1.1.65
   H+ + phosphatidylserine (dioctadecanoyl, n-C18:0) => CO2 + phosphatidylethanolamine (dioctadecanoyl, n-C18:0)  (cytosol)
   Genes: ECP030230810_RS02965

77. 1-octadecanoyl-sn-glycerol 3-phosphate O-acyltransferase (n-C18:0) (AGPAT180), EC 2.3.1.51
   1-octadecanoyl-sn-glycerol 3-phosphate + Octadecanoyl-ACP (n-C18:0ACP) => acyl carrier protein + 1,2-dioctadecanoyl-sn-glycerol 3-phosphate  (cytosol)
   Genes: ECP030230810_RS08740

78. Lysophospholipase L1 (2-acylglycerophosphotidate, n-C18:0) (LPLIPAL1A180), EC 3.1.1.5
   1-octadecanoyl-sn-glycerol 3-phosphate + H2O => Glycerol 3-phosphate + H+ + octadecanoate (n-C18:0)  (cytosol)
   Genes: ECP030230810_RS04660

79. glycerol-3-phosphate acyltransferase (C18:1) (G3PAT181), EC 2.3.1.15
   Glycerol 3-phosphate + cis-octadec-11-enoyl-[acyl-carrier protein] (n-C18:1) => 1-octadec-11-enoyl-sn-glycerol 3-phosphate + acyl carrier protein  (cytosol)
   Genes: ECP030230810_RS03620 or (ECP030230810_RS18255 and ECP030230810_RS08570)

80. 1-octadec-7-enoyl-sn-glycerol 3-phosphate O-acyltransferase (n-C18:1) (AGPAT181), EC 2.3.1.51
   1-octadec-11-enoyl-sn-glycerol 3-phosphate + cis-octadec-11-enoyl-[acyl-carrier protein] (n-C18:1) => acyl carrier protein + 1,2-dioctadec-11-enoyl-sn-glycerol 3-phosphate  (cytosol)
   Genes: ECP030230810_RS08740

81. CDP-diacylglycerol synthetase (n-C18:1) (DASYN181), EC 2.7.7.41
   CTP + H+ + 1,2-dioctadec-11-enoyl-sn-glycerol 3-phosphate => CDP-1,2-dioctadec-11-enoylglycerol + Diphosphate  (cytosol)
   Genes: ECP030230810_RS16965 or ECP030230810_RS23330

82. CDP-Diacylglycerol pyrophostatase (n-C18:1) (CDAPPA181), EC 3.6.1.26
   CDP-1,2-dioctadec-11-enoylglycerol + H2O => CMP + 2 H+ + 1,2-dioctadec-11-enoyl-sn-glycerol 3-phosphate  (cytosol)
   Genes: ECP030230810_RS04205

83. Phosphatidylglycerol synthase (n-C18:1) (PGSA181), EC 2.7.8.5
   CDP-1,2-dioctadec-11-enoylglycerol + Glycerol 3-phosphate => CMP + H+ + Phosphatidylglycerophosphate (dioctadec-11-enoyl, n-C18:1)  (cytosol)
   Genes: ECP030230810_RS16970 or ECP030230810_RS14530

84. phosphatidylglycerol phosphate phosphatase (n-C18:1) (PGPP181), EC 3.1.3.27
   H2O + Phosphatidylglycerophosphate (dioctadec-11-enoyl, n-C18:1) => Phosphatidylglycerol (dioctadec-11-enoyl, n-C18:1) + phosphate  (cytosol)
   Genes: ECP030230810_RS21965 or ECP030230810_RS17450

85. Phosphatidylserine syntase (n-C18:1) (PSSA181), EC 2.7.8.8
   CDP-1,2-dioctadec-11-enoylglycerol + L-serine => CMP + H+ + phosphatidylserine (dioctadec-11-enoyl, n-C18:1)  (cytosol)
   Genes: ECP030230810_RS11125

86. Phosphatidylserine decarboxylase (n-C18:1) (PSD181), EC 4.1.1.65
   H+ + phosphatidylserine (dioctadec-11-enoyl, n-C18:1) => CO2 + phosphatidylethanolamine (dioctadec-11-enoyl, n-C18:1)  (cytosol)
   Genes: ECP030230810_RS02965

87. Lysophospholipase L1 (2-acylglycerophosphotidate, n-C18:1) (LPLIPAL1A181), EC 3.1.1.5
   1-octadec-11-enoyl-sn-glycerol 3-phosphate + H2O => Glycerol 3-phosphate + H+ + octadecenoate (n-C18:1)  (cytosol)
   Genes: ECP030230810_RS04660

88. anteisopentadecanoyl-glycerol-3-phosphate O-acyltransferase (G3PATAI15), EC 2.3.1.15
   fa4coa,Anteiso-C15:0 CoA Anteisopentadecanoyl-CoA + Glycerol 3-phosphate + H+ => 1-anteisopentadecanoyl-sn-glycerol 3-phosphate (12-methyl-tetradecanoyl, anteiso-C15) + CoA  (cytosol)
   Genes: ECP030230810_RS03620 or (ECP030230810_RS08570 and ECP030230810_RS18255)

89. anteisopentadecanoyl-1-acylglycerol-3-phosphate O-acyltransferase (ACOAAGPATAI15), EC 2.3.1.51
   1-anteisopentadecanoyl-sn-glycerol 3-phosphate (12-methyl-tetradecanoyl, anteiso-C15) + fa4coa,Anteiso-C15:0 CoA Anteisopentadecanoyl-CoA => CoA + H+ + 1,2-dianteisopentadecanoyl-sn-glycerol 3-phosphate (12-methyl-tetradecanoyl, anteiso-C15)  (cytosol)
   Genes: ECP030230810_RS08740

90. anteisopentadecanoyl-phosphatidate cytidylyltransferase (DASYNAI15), EC 2.7.7.41
   CTP + H+ + 1,2-dianteisopentadecanoyl-sn-glycerol 3-phosphate (12-methyl-tetradecanoyl, anteiso-C15) => CDP-1,2-dianteisopentadecanoylglycerol (12-methyl-tetradecanoyl, anteiso-C15) + Diphosphate  (cytosol)
   Genes: ECP030230810_RS23330 or ECP030230810_RS16965

91. anteisopentadecanoyl-CDPdiacylglycerolsn-glycerol-3-phosphate 3-phosphatidyltransferase (PGSAAI15), EC 2.7.8.5
   CDP-1,2-dianteisopentadecanoylglycerol (12-methyl-tetradecanoyl, anteiso-C15) + Glycerol 3-phosphate => CMP + H+ + Phosphatidylglycerophosphate (12-methyl-tetradecanoyl, anteiso-C15)  (cytosol)
   Genes: ECP030230810_RS14530 or ECP030230810_RS16970

92. anteisopentadecanoyl-Phosphatidylglycerophosphate phosphohydrolase (PGPPAI15), EC 3.1.3.27
   H2O + Phosphatidylglycerophosphate (12-methyl-tetradecanoyl, anteiso-C15) => Phosphatidylglycerol (12-methyl-tetradecanoyl, anteiso-C15) + phosphate  (cytosol)
   Genes: ECP030230810_RS21965 or ECP030230810_RS17450

93. anteisopentadecanoyl-CDPdiacylglycerol-serine O-phosphatidyltransferase (PSSAAI15), EC 2.7.8.8
   CDP-1,2-dianteisopentadecanoylglycerol (12-methyl-tetradecanoyl, anteiso-C15) + L-serine => CMP + H+ + Phosphatidylserine (12-methyl-tetradecanoyl, anteiso-C15)  (cytosol)
   Genes: ECP030230810_RS11125

94. anteisopentadecanoyl-phosphatidylserine decarboxylase (PSDAI15), EC 4.1.1.65
   H+ + Phosphatidylserine (12-methyl-tetradecanoyl, anteiso-C15) => CO2 + Phosphatidylethanolamine (12-methyl-tetradecanoyl, anteiso-C15)  (cytosol)
   Genes: ECP030230810_RS02965

95. anteisoheptadecanoyl-glycerol-3-phosphate O-acyltransferase (G3PATAI17), EC 2.3.1.15
   fa12coa,Anteiso-C17:0 CoA Anteisoheptadecanoyl-CoA + Glycerol 3-phosphate => 1-anteisoheptadecanoyl-sn-glycerol 3-phosphate (14-methyl-hexadecanoyl, anteiso-C17) + CoA  (cytosol)
   Genes: ECP030230810_RS03620 or (ECP030230810_RS18255 and ECP030230810_RS08570)

96. anteisoheptadecanoyl-1-acylglycerol-3-phosphate O-acyltransferase (ACOAAGPATAI17), EC 2.3.1.51
   1-anteisoheptadecanoyl-sn-glycerol 3-phosphate (14-methyl-hexadecanoyl, anteiso-C17) + fa12coa,Anteiso-C17:0 CoA Anteisoheptadecanoyl-CoA => CoA + 1,2-dianteisoheptadecanoyl-sn-glycerol 3-phosphate (14-methyl-hexadecanoyl, anteiso-C17)  (cytosol)
   Genes: ECP030230810_RS08740

97. anteisoheptadecanoyl-phosphatidate cytidylyltransferase (DASYNAI17), EC 2.7.7.41
   CTP + H+ + 1,2-dianteisoheptadecanoyl-sn-glycerol 3-phosphate (14-methyl-hexadecanoyl, anteiso-C17) => CDP-1,2-dianteisoheptadecanoylglycerol (14-methyl-hexadecanoyl, anteiso-C17) + Diphosphate  (cytosol)
   Genes: ECP030230810_RS23330 or ECP030230810_RS16965